Citric acid cycle in Escherichia coli O26 H11 str CFSAN001629
Subsystem of AGORA2 Escherichia coli O26 H11 str CFSAN001629, a genome-scale metabolic model of Escherichia coli O26 H11 str CFSAN001629, version 2.01. It holds 25 reactions and 33 genes.

1. aconitase (half-reaction A, Citrate hydro-lyase), EC 4.2.1.3
   Citrate ⇌ cis-Aconitate + H2O  (cytosol)
   Genes: CFSAN001629_RS25280 or (CFSAN001629_RS10560 and CFSAN001629_RS10560)

2. aconitase (half-reaction B, Isocitrate hydro-lyase), EC 4.2.1.3
   cis-Aconitate + H2O ⇌ Isocitrate  (cytosol)
   Genes: CFSAN001629_RS25280 or (CFSAN001629_RS10560 and CFSAN001629_RS10560)

3. isocitrate dehydrogenase NAD irreversible
   Isocitrate + NAD+ → 2-Oxoglutarate + CO2 + NADH  (cytosol)

4. 2-oxoglutarate dehydrogenase, EC 1.2.4.2
   2-Oxoglutarate + H+ + Thiamine diphosphate → 3-Carboxy-1-hydroxypropyl-ThPP + CO2  (cytosol)
   Genes: 1232150.3.1634_11.peg or 1232150.3.1635_12.peg or 1232150.3.313_13.peg

5. 3-Carboxy-1-hydroxypropyl-ThPP:lipoamide, EC 1.2.4.2
   3-Carboxy-1-hydroxypropyl-ThPP + lipoamide ⇌ S-Succinyldihydrolipoamide + Thiamine diphosphate  (cytosol)
   Genes: 1232150.3.1634_11.peg or 1232150.3.1635_12.peg or 1232150.3.313_13.peg

6. Isocitrate Dehydrogenase (NADP), EC 1.1.1.42
   Isocitrate + NADP+ → 2-Oxoglutarate + CO2 + NADPH  (cytosol)
   Genes: 1232150.3.1928_7.peg

7. Isocitrate lyase, EC 4.1.3.1
   Isocitrate → glyoxylate + Succinate  (cytosol)
   Genes: 1232150.3.3124_41.peg

8. succinate dehydrogenase
   FAD + Succinate → FADH2 + Fumarate  (cytosol)

9. fumarate reductase, EC 1.3.99.1
   Fumarate + Menaquinol 8 → Menaquinone 8 + Succinate  (cytosol)
   Genes: 1232150.3.2848_26.peg or 1232150.3.2849_24.peg or 1232150.3.2851_22.peg

10. Malate dehydrogenase (menaquinone 8 as acceptor), EC 1.1.5.4
   L-malate + Menaquinone 8 → Menaquinol 8 + Oxaloacetate  (cytosol)
   Genes: 1232150.3.5378_40.peg

11. Malate Dehydrogenase, EC 1.1.1.299, 1.1.1.37
   L-malate + NAD+ ⇌ H+ + NADH + Oxaloacetate  (cytosol)
   Genes: 1232150.3.237_38.peg or 1232150.3.471_38.peg

12. Oxaloacetate synthase, reversible, EC 2.3.3.1, 2.3.3.3, 4.1.3.7
   Citrate + CoA + H+ ⇌ Acetyl-CoA + H2O + Oxaloacetate  (cytosol)
   Genes: 1232150.3.1627.peg

13. phosphoenolpyruvate carboxykinase, EC 4.1.1.49
   ATP + Oxaloacetate → ADP + CO2 + Phosphoenolpyruvate  (cytosol)

14. succinate dehydrogenase (irreversible) (menaquinone8)
   Menaquinone 8 + Succinate → Fumarate + Menaquinol 8  (cytosol)
   Genes: 1232150.3.1629_29.peg or 1232150.3.1630_33.peg

15. fumarate reductase, EC 1.3.99.1
   2-Demethylmenaquinol 8 + Fumarate → 2-Demethylmenaquinone 8 + Succinate  (cytosol)
   Genes: 1232150.3.2848_26.peg or 1232150.3.2849_24.peg or 1232150.3.2851_22.peg

16. succinate dehydrogenase (irreversible), EC 1.3.5.2
   Ubiquinone-8 + Succinate → Fumarate + Ubiquinol-8  (cytosol)
   Genes: 1232150.3.1629_29.peg or 1232150.3.1630_33.peg

17. fumarate reductase, EC 1.3.99.1
   Fumarate + Ubiquinol-8 → Ubiquinone-8 + Succinate  (cytosol)

18. succinyl-CoA synthetase (ADP-forming), EC 6.2.1.5
   ATP + CoA + Succinate ⇌ ADP + phosphate + Succinyl-CoA  (cytosol)
   Genes: 1232150.3.1636_21.peg or 1232150.3.1637_20.peg

19. succinyl-CoA:enzyme N6-(dihydrolipoyl)lysine S-succinyltransferase, irreversible
   dihydrolipoamide + Succinyl-CoA → S-Succinyldihydrolipoamide + CoA  (cytosol)
   Genes: 1232150.3.1634_11.peg or 1232150.3.1635_12.peg or 1232150.3.313_13.peg

20. Fumarase, EC 4.2.1.2
   Fumarate + H2O ⇌ L-malate  (cytosol)
   Genes: 1232150.3.3255_34.peg or 1232150.3.3334_36.peg or 1232150.3.3827_34.peg or 1232150.3.3828_36.peg

21. (S)-Malate:FAD oxidoreductase, irreversible
   FAD + L-malate → FADH2 + Oxaloacetate  (cytosol)
   Genes: CFSAN001629_RS01400

22. Malate dehydrogenase (ubiquinone 8 as acceptor), EC 1.1.5.4
   L-malate + Ubiquinone-8 → Oxaloacetate + Ubiquinol-8  (cytosol)
   Genes: 1232150.3.5378_40.peg

23. malic enzyme (NAD), EC 1.1.1.38
   L-malate + NAD+ → CO2 + NADH + Pyruvate  (cytosol)
   Genes: CFSAN001629_RS07095

24. Citrate Lyase, EC 4.1.3.6
   Citrate → Acetate + Oxaloacetate  (cytosol)
   Genes: CFSAN001629_RS13765 or CFSAN001629_RS13760 or CFSAN001629_RS13770

25. succinate dehyrdogenase, EC 1.3.99.1
   FADH2 + Ubiquinone-8 ⇌ FAD + Ubiquinol-8  (cytosol)
   Genes: ((CFSAN001629_RS13375 or CFSAN001629_RS19125) and (CFSAN001629_RS13380 or CFSAN001629_RS19120)) or CFSAN001629_RS19135 or CFSAN001629_RS19130

Genes: 1232150.3.1634_11.peg, 1232150.3.1635_12.peg, 1232150.3.313_13.peg, CFSAN001629_RS25280, CFSAN001629_RS10560, CFSAN001629_RS13765, CFSAN001629_RS13760, CFSAN001629_RS13770, 1232150.3.2848_26.peg, 1232150.3.2849_24.peg, 1232150.3.2851_22.peg, 1232150.3.3255_34.peg, 1232150.3.3334_36.peg, 1232150.3.3827_34.peg, 1232150.3.3828_36.peg, 1232150.3.1928_7.peg, 1232150.3.3124_41.peg, CFSAN001629_RS01400, 1232150.3.237_38.peg, 1232150.3.471_38.peg, 1232150.3.5378_40.peg, CFSAN001629_RS07095, 1232150.3.1627.peg, CFSAN001629_RS13375, CFSAN001629_RS19125, CFSAN001629_RS13380, CFSAN001629_RS19120, CFSAN001629_RS19135, CFSAN001629_RS19130, 1232150.3.1629_29.peg, 1232150.3.1630_33.peg, 1232150.3.1636_21.peg, 1232150.3.1637_20.peg